One subsystem of AGORA2 Turicibacter sp H121, a genome-scale metabolic model of Turicibacter sp H121, version 2.01: 4 reactions and 6 genes.

reaction | equation | compartment | EC | gene rule | PMID
D-Fructose 1-Phosphate D-Glyceraldehyde-3-Phosphate-Lyase | D-Fructose 1-phosphate <-> Dihydroxyacetone phosphate + D-Glyceraldehyde | cytosol | 4.1.2.13 | AT726_RS07925 | -
Hexokinase (D-Fructose:ATP) | ATP + D-Fructose -> ADP + D-Fructose 6-phosphate + proton | cytosol | 2.7.1.1, 2.7.1.4 | AT726_RS09465 or AT726_RS02015 | -
Alpha-galactosidase (EC 3.2.1.22) | Water + mannotriose (beta-1,4) <-> D-Galactose + Melibiose | cytosol | 3.2.1.22 | AT726_RS09000 or AT726_RS08130 | -
Phosphomannomutase | D-Mannose 1-phosphate <-> D-Mannose 6-phosphate | cytosol | 5.4.2.8 | AT726_RS08825 | -

Subsystem: Fructose and mannose metabolism